Aminoacyl-tRNA biosynthesis - Idiomarina sp. PL1-037
KEGG pathway idp00970
Organism: Idiomarina sp. PL1-037 (Prokaryotes > Bacteria > other Gammaproteobacteria > Idiomarina)
Genes are placed on KEGG's reference pathway by orthology. The organism may not use every step.
Class: Genetic Information Processing > Translation

Reactions:
L-Tyrosine => L-Tyrosyl-tRNA(Tyr). ATP + L-Tyrosine + tRNA(Tyr) <=> AMP + Diphosphate + L-Tyrosyl-tRNA(Tyr) (R02918, EC 6.1.1.1). Catalysed by tyrosyl-tRNA synthetase: tyrS (U0358_11495).
L-Alanine => L-Alanyl-tRNA. ATP + L-Alanine + tRNA(Ala) <=> AMP + Diphosphate + L-Alanyl-tRNA (R03038, EC 6.1.1.7). Catalysed by alanyl-tRNA synthetase: alaS (U0358_08905).
L-Arginine => L-Arginyl-tRNA(Arg). ATP + L-Arginine + tRNA(Arg) <=> AMP + Diphosphate + L-Arginyl-tRNA(Arg) (R03646, EC 6.1.1.19). Catalysed by arginyl-tRNA synthetase: argS (U0358_12695).
L-Asparagine => L-Asparaginyl-tRNA(Asn). ATP + L-Asparagine + tRNA(Asn) <=> AMP + Diphosphate + L-Asparaginyl-tRNA(Asn) (R03648, EC 6.1.1.22). Catalysed by asparaginyl-tRNA synthetase: asnS (U0358_07105).
L-Cysteine => L-Cysteinyl-tRNA(Cys). ATP + L-Cysteine + tRNA(Cys) <=> AMP + Diphosphate + L-Cysteinyl-tRNA(Cys) (R03650, EC 6.1.1.16). Catalysed by cysteinyl-tRNA synthetase: cysS (U0358_04705).
L-Glutamine => Glutaminyl-tRNA. ATP + L-Glutamine + tRNA(Gln) <=> AMP + Diphosphate + Glutaminyl-tRNA (R03652, EC 6.1.1.18). Catalysed by glutaminyl-tRNA synthetase: glnS (U0358_07845).
Glycine => Glycyl-tRNA(Gly). ATP + Glycine + tRNA(Gly) <=> AMP + Diphosphate + Glycyl-tRNA(Gly) (R03654, EC 6.1.1.14). Catalysed by glycyl-tRNA synthetase alpha chain: glyQ (U0358_00345); glycyl-tRNA synthetase beta chain: glyS (U0358_00340).
L-Histidine => L-Histidyl-tRNA(His). ATP + L-Histidine + tRNA(His) <=> AMP + Diphosphate + L-Histidyl-tRNA(His) (R03655, EC 6.1.1.21). Catalysed by histidyl-tRNA synthetase: hisS (U0358_10415).
L-Isoleucine => L-Isoleucyl-tRNA(Ile). ATP + L-Isoleucine + tRNA(Ile) <=> AMP + Diphosphate + L-Isoleucyl-tRNA(Ile) (R03656, EC 6.1.1.5). Catalysed by isoleucyl-tRNA synthetase: ileS (U0358_04240).
L-Leucine => L-Leucyl-tRNA. ATP + L-Leucine + tRNA(Leu) <=> AMP + Diphosphate + L-Leucyl-tRNA (R03657, EC 6.1.1.4). Catalysed by leucyl-tRNA synthetase: leuS (U0358_05170).
L-Lysine => L-Lysyl-tRNA. ATP + L-Lysine + tRNA(Lys) <=> AMP + Diphosphate + L-Lysyl-tRNA (R03658, EC 6.1.1.6). Catalysed by lysyl-tRNA synthetase, class II: lysS (U0358_05820).
L-Methionine => L-Methionyl-tRNA. ATP + L-Methionine + tRNA(Met) <=> AMP + Diphosphate + L-Methionyl-tRNA (R03659, EC 6.1.1.10). Catalysed by methionyl-tRNA synthetase: metG (U0358_06310).
L-Methionyl-tRNA + 10-Formyltetrahydrofolate <=> Tetrahydrofolate + N-Formylmethionyl-tRNA (R03940, EC 2.1.2.9). Catalysed by methionyl-tRNA formyltransferase: fmt (U0358_00400).
L-Phenylalanine => L-Phenylalanyl-tRNA(Phe). ATP + L-Phenylalanine + tRNA(Phe) <=> AMP + Diphosphate + L-Phenylalanyl-tRNA(Phe) (R03660, EC 6.1.1.20). Catalysed by phenylalanyl-tRNA synthetase alpha chain: pheS (U0358_07445); phenylalanyl-tRNA synthetase beta chain: pheT (U0358_07440).
L-Proline => L-Prolyl-tRNA(Pro). ATP + L-Proline + tRNA(Pro) <=> AMP + Diphosphate + L-Prolyl-tRNA(Pro) (R03661, EC 6.1.1.15). Catalysed by prolyl-tRNA synthetase: U0358_05495.
L-Serine => L-Seryl-tRNA(Ser). ATP + L-Serine + tRNA(Ser) <=> AMP + Diphosphate + L-Seryl-tRNA(Ser) (R03662, EC 6.1.1.11). Catalysed by seryl-tRNA synthetase: serS (U0358_06590).
L-Threonine => L-Threonyl-tRNA(Thr). ATP + L-Threonine + tRNA(Thr) <=> AMP + Diphosphate + L-Threonyl-tRNA(Thr) (R03663, EC 6.1.1.3). Catalysed by threonyl-tRNA synthetase: thrS (U0358_07465).
L-Tryptophan => L-Tryptophanyl-tRNA(Trp). ATP + L-Tryptophan + tRNA(Trp) <=> AMP + Diphosphate + L-Tryptophanyl-tRNA(Trp) (R03664, EC 6.1.1.2). Catalysed by tryptophanyl-tRNA synthetase: trpS (U0358_11970).
L-Valine => L-Valyl-tRNA(Val). ATP + L-Valine + tRNA(Val) <=> AMP + Diphosphate + L-Valyl-tRNA(Val) (R03665, EC 6.1.1.9). Catalysed by valyl-tRNA synthetase: U0358_10000.
L-Aspartate => L-Aspartyl-tRNA(Asp). tRNA(Asp) + L-Aspartate + ATP <=> L-Aspartyl-tRNA(Asp) + Diphosphate + AMP (R05577, EC 6.1.1.12). Catalysed by aspartyl-tRNA synthetase: aspS (U0358_04435).
L-Glutamate => L-Glutamyl-tRNA(Glu). tRNA(Glu) + L-Glutamate + ATP <=> L-Glutamyl-tRNA(Glu) + Diphosphate + AMP (R05578, EC 6.1.1.17). Catalysed by glutamyl-tRNA synthetase: gltX (U0358_09080).
L-Serine => L-Seryl-tRNA(Sec). ATP + L-Serine + tRNA(Sec) <=> AMP + Diphosphate + L-Seryl-tRNA(Sec) (R08218, EC 6.1.1.11). Catalysed by seryl-tRNA synthetase: serS.

Other genes on the map:
U0358_00015: tRNA-Ala [K14218]
U0358_03955: tRNA-Ala [K14218]
U0358_09070: tRNA-Ala [K14218]
U0358_09680: tRNA-Ala [K14218]
U0358_11685: tRNA-Ala [K14218]
U0358_00545: tRNA-Arg [K14219]
U0358_04095: tRNA-Arg [K14219]
U0358_04845: tRNA-Arg [K14219]
U0358_08885: tRNA-Arg [K14219]
U0358_08890: tRNA-Arg [K14219]
U0358_09220: tRNA-Asn [K14220]
U0358_09225: tRNA-Asn [K14220]
U0358_08650: tRNA-Asp [K14221]
U0358_08655: tRNA-Asp [K14221]
U0358_06655: tRNA-Cys [K14222]
U0358_05220: tRNA-Gln [K14223]
U0358_05225: tRNA-Gln [K14223]
U0358_09055: tRNA-Glu [K14224]
U0358_09060: tRNA-Glu [K14224]
U0358_09065: tRNA-Glu [K14224]
U0358_01800: tRNA-Gly [K14225]
U0358_06650: tRNA-Gly [K14225]
U0358_11840: tRNA-Gly [K14225]
U0358_11845: tRNA-Gly [K14225]
U0358_04850: tRNA-His [K14226]
U0358_00020: tRNA-Ile [K14227]
U0358_03950: tRNA-Ile [K14227]
U0358_09685: tRNA-Ile [K14227]
U0358_11690: tRNA-Ile [K14227]
U0358_05045: tRNA-Leu [K14228]
U0358_05215: tRNA-Leu [K14228]
U0358_05230: tRNA-Leu [K14228]
U0358_06660: tRNA-Leu [K14228]
U0358_09970: tRNA-Leu [K14228]
U0358_04495: tRNA-Lys [K14229]
U0358_04500: tRNA-Lys [K14229]
U0358_05050: tRNA-Met [K14230]
U0358_05235: tRNA-Met [K14230]
U0358_06885: tRNA-Met [K14230]
U0358_11300: tRNA-Ile [K14230]
U0358_03770: tRNA-Phe [K14231]
U0358_04840: tRNA-Pro [K14232]
U0358_04855: tRNA-Pro [K14232]
U0358_06510: tRNA-Pro [K14232]
U0358_04545: tRNA-Ser [K14233]
U0358_06620: tRNA-Ser [K14233]
U0358_08895: tRNA-Ser [K14233]
U0358_01790: tRNA-Thr [K14234]
U0358_01805: tRNA-Thr [K14234]
U0358_01815: tRNA-Trp [K14235]
U0358_09650: tRNA-Trp [K14235]
U0358_01795: tRNA-Tyr [K14236]
U0358_05790: tRNA-Tyr [K14236]
U0358_07495: tRNA-Val [K14237]
U0358_09085: tRNA-Val [K14237]
U0358_09090: tRNA-Val [K14237]
